One subsystem of Core_model_1_0_0_alpha (Subasree514/Flux_Simulations), a genome-scale metabolic model of an organism or community that the file does not name: 4 reactions.

1. FERREDOXIN--NITRITE-REDUCTASE-RXN:Ferredoxin--nitrite reductase, EC 1.7.7.1
   6 Reduced_ferredoxins + 8 H+ + Nitrite → NH3 + 2 H2O + 6 Oxidized_ferredoxins  (plastid)

2. GLUTAMINESYN-RXN:Glutamate--ammonia ligase, EC 6.3.1.2
   ATP + NH3 + L-Glutamate → L-Glutamine + H+ + Pi + ADP  (cytoplasm)

3. GLUTAMINESYN-RXN:Glutamate--ammonia ligase, EC 6.3.1.2
   L-Glutamate + ATP + NH3 → Pi + H+ + L-Glutamine + ADP  (mitochondrion)

4. GLUTAMINESYN-RXN:Glutamate--ammonia ligase, EC 6.3.1.2
   NH3 + ATP + L-Glutamate → ADP + H+ + Pi + L-Glutamine  (plastid)

Subsystem: nitrate reduction VI (assimilatory)